Urea cycle/amino group metabolism in Homo sapiens
Subsystem of HL_60_TB_Zielinski_2017_core (PhysiCelldFBA/dfba_sbml_models), a genome-scale metabolic model of Homo sapiens. It holds 8 reactions and 6 genes.
The model file names no subsystems; reactions are grouped by the subsystem or pathway that their identifiers have in BiGG, VMH, KEGG or MetaCyc, so a group may be only a fragment of its pathway.

1. arginase (m), EC 3.5.3.1
   L-Arginine + H2O → Ornithine + Urea  (mitochondrion)
   Genes: ARG2

2. ornithine carbamoyltransferase, irreversible, EC 2.1.3.3
   Carbamoyl phosphate + Ornithine → L-Citrulline + H+ + Phosphate  (mitochondrion)
   Genes: OTC

3. ornithine transaminase reversible (m), EC 2.6.1.13
   2-Oxoglutarate + Ornithine ⇌ L-Glutamate + L-Glutamate 5-semialdehyde  (mitochondrion)
   Genes: OAT

4. glutamate 5-kinase (m), EC 2.7.2.11
   ATP + L-Glutamate → ADP + L-Glutamate 5-phosphate  (mitochondrion)
   Genes: ALDH18A1

5. glutamate-5-semialdehyde dehydrogenase (m), EC 1.2.1.41
   L-Glutamate 5-phosphate + H+ + NADPH → L-Glutamate 5-semialdehyde + NADP+ + Phosphate  (mitochondrion)
   Genes: ALDH18A1

6. Urea transport via diffusion
   Urea [cytosol] ⇌ Urea [mitochondrion]
   Genes: AQP9

7. glycine amidinotransferase (c), EC 2.1.4.1
   L-Arginine + Glycine ⇌ Guanidinoacetate + Ornithine  (cytosol)
   Genes: GATM

8. HCO3 equilibration reaction, EC 4.2.1.1
   CO2 + H2O ⇌ H+ + Bicarbonate  (mitochondrion)